One subsystem of GCA_001077535.2 (dienerlab/2026_strain_course), a genome-scale metabolic model of an organism or community that the file does not name: 11 reactions and 3 genes.

1. Adenosine:phosphate alpha-D-ribosyltransferase, EC 2.4.2.1
   Phosphate + Adenosine <=> Adenine + Ribose 1-phosphate  (cytosol)
   Genes: CP011968_1_1171 or CP011968_1_1603

2. Deoxyadenosine:orthophosphate ribosyltransferase, EC 2.4.2.1
   Phosphate + Deoxyadenosine <=> Adenine + deoxyribose-1-phosphate  (cytosol)
   Genes: CP011968_1_1171 or CP011968_1_1603

3. Deoxyguanosine:orthophosphate ribosyltransferase, EC 2.4.2.2, 2.4.2.4
   Phosphate + Deoxyguanosine <=> Guanine + deoxyribose-1-phosphate  (cytosol)
   Genes: CP011968_1_1171 or CP011968_1_1172 or CP011968_1_1603

4. guanosine:phosphate alpha-D-ribosyltransferase, EC 2.4.2.1
   Phosphate + Guanosine <=> Ribose 1-phosphate + Guanine  (cytosol)
   Genes: CP011968_1_1171 or CP011968_1_1603

5. inosine:phosphate alpha-D-ribosyltransferase, EC 2.4.2.1
   Phosphate + Inosine <=> Ribose 1-phosphate + HYXN  (cytosol)
   Genes: CP011968_1_1171 or CP011968_1_1603

6. Deoxyinosine:orthophosphate ribosyltransferase, EC 2.4.2.2, 2.4.2.4
   Phosphate + Deoxyinosine <=> HYXN + deoxyribose-1-phosphate  (cytosol)
   Genes: CP011968_1_1171 or CP011968_1_1172 or CP011968_1_1603

7. deoxyuridine:orthophosphate 2-deoxy-D-ribosyltransferase, EC 2.4.2.2, 2.4.2.4
   Phosphate + Deoxyuridine <=> Uracil + deoxyribose-1-phosphate  (cytosol)
   Genes: CP011968_1_1171 or CP011968_1_1172 or CP011968_1_1603

8. purine-nucleoside:phosphate ribosyltransferase, EC 2.4.2.1
   Phosphate + Nebularine <=> Ribose 1-phosphate + Purine  (cytosol)
   Genes: CP011968_1_1171 or CP011968_1_1603

9. N-Ribosylnicotinamide:orthophosphate ribosyltransferase, EC 2.4.2.1
   Phosphate + N-Ribosylnicotinamide => H+ + Ribose 1-phosphate + Nicotinamide  (cytosol)
   Genes: CP011968_1_1171 or CP011968_1_1603

10. Nicotinate D-ribonucleoside:orthophosphate ribosyltransferase, EC 2.4.2.1
   Phosphate + Nicotinate D-ribonucleoside => H+ + Ribose 1-phosphate + Niacin  (cytosol)
   Genes: CP011968_1_1171 or CP011968_1_1603

11. Xanthosine:orthophosphate ribosyltransferase, EC 2.4.2.1
   Phosphate + Xanthosine => Ribose 1-phosphate + XAN  (cytosol)
   Genes: CP011968_1_1171 or CP011968_1_1603

Subsystem: salinosporamide A biosynthesis